Lactobacillus rhamnosus strain Lrh21 (Tjmoutinho/Lactobacillus): Histidine metabolism
Organism: Lacticaseibacillus rhamnosus
15 reactions and 15 genes.
The model file names no subsystems; reactions are grouped by the subsystem or pathway that their identifiers have in BiGG, VMH, KEGG or MetaCyc, so a group may be only a fragment of its pathway.

- 2-Oxoglutarate + L-histidinol-phosphate <=> L-Glutamate + imidazole acetol-phosphate in the cytosol. 5-Amino-2-oxopentanoate:2-oxoglutarate aminotransferase (EC 2.6.1.9), encoded by 47715_._161_._peg_._1092 or 47715_._161_._peg_._1103.
- H2O + N-Formyl-L-glutamate <=> L-Glutamate + Formate in the cytosol. N-Formyl-L-glutamate amidohydrolase (EC 3.5.1.68), encoded by 47715_._161_._peg_._2625.
- L-Glutamate + Formamide => H2O + N-Formimino-L-glutamate in the cytosol. N-Formimino-L-glutamate formiminohydrolase (EC 3.5.3.8), encoded by 47715_._161_._peg_._80.
- L-Glutamate + 5-Formiminotetrahydrofolate <=> Tetrahydrofolate + N-Formimino-L-glutamate in the cytosol. 5-Formiminotetrahydrofolate:L-glutamate N-formiminotransferase (EC 2.1.2.5), encoded by 47715_._161_._peg_._213.
- H2O + N-Formyl-L-aspartate <=> L-Aspartate + Formate in the cytosol. N-Formyl-L-aspartate amidohydrolase (EC 3.5.1.15, 3.5.1.8), encoded by 47715_._161_._peg_._1206.
- ATP + PRPP => PPi + H+ + Phosphoribosyl-ATP in the cytosol. 1-(5-phospho-D-ribosyl)-ATP:diphosphate phospho-alpha-D-ribosyl-transferase (EC 2.4.2.17), encoded by 47715_._161_._peg_._1102.
- H2O + Phosphoribosyl-ATP => PPi + 2 H+ + Phosphoribosyl-AMP in the cytosol. Phosphoribosyl-ATP pyrophosphohydrolase (EC 3.6.1.31), encoded by (47715_._161_._peg_._1093 or 47715_._161_._peg_._1094) and 47715_._161_._peg_._1094.
- H2O + Phosphoribosyl-AMP <=> phosphoribosylformiminoaicar-phosphate in the cytosol. 1-(5-phospho-D-ribosyl)-AMP 1,6-hydrolase (EC 3.5.4.19), encoded by (47715_._161_._peg_._1093 or 47715_._161_._peg_._1094) and 47715_._161_._peg_._1094.
- H+ + phosphoribosylformiminoaicar-phosphate <=> phosphoribulosylformimino-AICAR-phosphate in the cytosol. N-(5'-Phospho-D-ribosylformimino)-5-amino-1- (5''-phospho-D-ribosyl)-4-imidazolecarboxamide ketol-isomerase (EC 5.3.1.16), encoded by 47715_._161_._peg_._1096.
- L-Glutamine + phosphoribulosylformimino-AICAR-phosphate => L-Glutamate + 2 H+ + D-erythro-imidazol-glycerol-phosphate + AICAR in the cytosol. Imidazole-glycerol-3-phosphate synthase (EC 2.4.2.-, 4.1.3.-, 4.3.2.10), encoded by 47715_._161_._peg_._1095.
- D-erythro-imidazol-glycerol-phosphate => H2O + imidazole acetol-phosphate in the cytosol. D-erythro-1-(Imidazol-4-yl)glycerol 3-phosphate hydro-lyase (EC 4.2.1.19), encoded by 47715_._161_._peg_._1098.
- H2O + L-histidinol-phosphate => Phosphate + L-Histidinol in the cytosol. L-Histidinol-phosphate phosphohydrolase (EC 3.1.3.15), encoded by 47715_._161_._peg_._1497.
- NAD + L-Histidinol <=> NADH + H+ + L-Histidinal in the cytosol. L-Histidinol:NAD+ oxidoreductase (EC 1.1.1.23), encoded by 47715_._161_._peg_._1100 or 47715_._161_._peg_._1100.
- H2O + NAD + L-Histidinal => NADH + 2 H+ + L-Histidine in the cytosol. L-Histidinal:NAD+ oxidoreductase (EC 1.1.1.23), encoded by 47715_._161_._peg_._1100 or 47715_._161_._peg_._1100.
- H2O + Anserine <=> beta-Alanine + 1-Methylhistidine in the cytosol. beta-Alanyl-N(pai)-methyl-L-histidine hydrolase (EC 3.4.13.20, 3.4.13.5), encoded by 47715_._161_._peg_._1743.

Genes: 47715_._161_._peg_._1092, 47715_._161_._peg_._1103, 47715_._161_._peg_._1102, 47715_._161_._peg_._1497, 47715_._161_._peg_._1100, 47715_._161_._peg_._2625, 47715_._161_._peg_._1093, 47715_._161_._peg_._1094, 47715_._161_._peg_._1743, 47715_._161_._peg_._1096, 47715_._161_._peg_._1206, 47715_._161_._peg_._1095, 47715_._161_._peg_._80, 47715_._161_._peg_._1098, 47715_._161_._peg_._213